Path2Models BMID000000140772: Fatty acid biosynthesis
Organism: Salmonella newport (strain SL254)
43 reactions and 14 genes.
The model assigns no subsystems; reactions are grouped by the KEGG pathway of their KEGG reaction, so a group may be only a fragment of its pathway. Arrows are two-way because the pipeline did not curate directions.

reaction | equation | compartment | EC | gene rule | PMID
R07765 | H(+) + NADH(2-) + (2E)-Octadecenoyl-[acp] <-> Octadecanoyl-[acyl-carrier protein] + NAD(+) | intracellular | 1.3.1.93 | SNSL254_A1823 | -
Hexadecanoyl-[acyl-carrier protein]:malonyl-CoA C-acyltransferase(decarboxylating, oxoacyl- and enoyl-reducing) | H(+) + NADH(2-) + trans-Hexadec-2-enoyl-[acp] <-> NAD(+) + palmitoyl-[acyl-carrier protein] | intracellular | 1.3.1.9, 2.3.1.86 | SNSL254_A1823 | -
R07762 | CO(2) + 3-Oxostearoyl-[acp] + holo-[acyl-carrier protein] <-> carboxyacetyl-[acyl-carrier protein] + palmitoyl-[acyl-carrier protein] | intracellular | 2.3.1.179, 2.3.1.199, 2.3.1.41 | SNSL254_A1296 or SNSL254_A2567 | -
Hexadecanoyl-[acyl-carrier protein:malonyl-CoA C-acyltransferase(decarboxylating, oxoacyl- and enoyl-reducing and thioester-hydrolysing) | H(+) + trans-Hexadec-2-enoyl-[acp] + NADPH <-> NADP(+) + palmitoyl-[acyl-carrier protein] | intracellular | 1.3.1.10, 2.3.1.85 | SNSL254_A1823 | -
R07763 | H(+) + 3-Oxostearoyl-[acp] + NADPH <-> 3-Hydroxyoctadecanoyl-[acp] + NADP(+) | intracellular | 1.1.1.100 | SNSL254_A1294 | -
R07764 | H2O + (2E)-Octadecenoyl-[acp] <-> 3-Hydroxyoctadecanoyl-[acp] | intracellular | 4.2.1.134 | SNSL254_A0249 | -
(3R)-3-Hydroxypalmitoyl-[acyl-carrier-protein]:NADP+ oxidoreductase | H(+) + 3-oxopalmitoyl-[acyl-carrier protein] + NADPH <-> (3R)-3-Hydroxypalmitoyl-[acyl-carrier protein] + NADP(+) | intracellular | 1.1.1.100, 2.3.1.85, 2.3.1.86 | SNSL254_A1294 | -
(3R)-3-Hydroxypalmitoyl-[acyl-carrier-protein] hydro-lyase | H2O + trans-Hexadec-2-enoyl-[acp] <-> (3R)-3-Hydroxypalmitoyl-[acyl-carrier protein] | intracellular | 2.3.1.85, 2.3.1.86, 4.2.1.59, 4.2.1.61 | SNSL254_A0249 or SNSL254_A1108 | -
(3R)-3-Hydroxytetradecanoyl-[acyl-carrier-protein]:NADP+ oxidoreductase | H(+) + 3-Oxotetradecanoyl-[acp] + NADPH <-> (3R)-3-Hydroxytetradecanoyl-[acyl-carrier protein] + NADP(+) | intracellular | 1.1.1.100, 2.3.1.85, 2.3.1.86 | SNSL254_A1294 | -
(3R)-3-Hydroxypalmitoyl-[acyl-carrier-protein] hydro-lyase | H2O + trans-Tetradec-2-enoyl-[acp] <-> (3R)-3-Hydroxytetradecanoyl-[acyl-carrier protein] | intracellular | 2.3.1.85, 2.3.1.86, 4.2.1.59, 4.2.1.61 | SNSL254_A0249 or SNSL254_A1108 | -
(3R)-3-Hydroxydodecanoyl-[acyl-carrier-protein]:NADP+ oxidoreductase | H(+) + 3-Oxododecanoyl-[acp] + NADPH <-> (R)-3-Hydroxydodecanoyl-[acp] + NADP(+) | intracellular | 1.1.1.100, 2.3.1.85, 2.3.1.86 | SNSL254_A1294 | -
(3R)-3-Hydroxybutanoyl-[acyl-carrier-protein] hydro-lyase | H2O + trans-Dodec-2-enoyl-[acp] <-> (R)-3-Hydroxydodecanoyl-[acp] | intracellular | 2.3.1.85, 2.3.1.86, 4.2.1.58, 4.2.1.59, 4.2.1.60, 4.2.1.61 | SNSL254_A0249 or SNSL254_A1108 | -
(3R)-3-Hydroxydecanoyl-[acyl-carrier-protein]:NADP+ oxidoreductase | H(+) + 3-Oxodecanoyl-[acp] + NADPH <-> (3R)-3-Hydroxydecanoyl-[acyl-carrier protein] + NADP(+) | intracellular | 1.1.1.100, 2.3.1.85, 2.3.1.86 | SNSL254_A1294 | -
(3R)-3-Hydroxybutanoyl-[acyl-carrier-protein] hydro-lyase | H2O + trans-Dec-2-enoyl-[acp] <-> (3R)-3-Hydroxydecanoyl-[acyl-carrier protein] | intracellular | 2.3.1.85, 2.3.1.86, 4.2.1.58, 4.2.1.59, 4.2.1.60, 4.2.1.61 | SNSL254_A0249 or SNSL254_A1108 | -
(3R)-3-Hydroxyoctanoyl-[acyl-carrier-protein]:NADP+ oxidoreductase | H(+) + 3-Oxooctanoyl-[acp] + NADPH <-> (3R)-3-Hydroxyoctanoyl-[acyl-carrier protein] + NADP(+) | intracellular | 1.1.1.100, 2.3.1.85, 2.3.1.86 | SNSL254_A1294 | -
(3R)-3-Hydroxybutanoyl-[acyl-carrier-protein] hydro-lyase | H2O + trans-Oct-2-enoyl-[acp] <-> (3R)-3-Hydroxyoctanoyl-[acyl-carrier protein] | intracellular | 2.3.1.85, 2.3.1.86, 4.2.1.58, 4.2.1.59, 4.2.1.61 | SNSL254_A0249 or SNSL254_A1108 | -
(3R)-3-Hydroxyhexanoyl-[acyl-carrier-protein]:NADP+ oxidoreductase | H(+) + 3-Oxohexanoyl-[acp] + NADPH <-> (R)-3-Hydroxyhexanoyl-[acp] + NADP(+) | intracellular | 1.1.1.100, 2.3.1.85, 2.3.1.86 | SNSL254_A1294 | -
(3R)-3-Hydroxybutanoyl-[acyl-carrier-protein] hydro-lyase | H2O + trans-Hex-2-enoyl-[acp] <-> (R)-3-Hydroxyhexanoyl-[acp] | intracellular | 2.3.1.85, 2.3.1.86, 4.2.1.58, 4.2.1.59 | SNSL254_A0249 or SNSL254_A1108 | -
(3R)-3-Hydroxybutanoyl-[acyl-carrier protein]:NADP+ oxidoreductase | H(+) + acetoacetyl-[acyl-carrier protein] + NADPH <-> NADP(+) + (3R)-3-Hydroxybutanoyl-[acyl-carrier protein] | intracellular | 1.1.1.100, 2.3.1.85, 2.3.1.86 | SNSL254_A1294 | -
(3R)-3-Hydroxybutanoyl-[acyl-carrier-protein] hydro-lyase | H2O + But-2-enoyl-[acyl-carrier protein] <-> (3R)-3-Hydroxybutanoyl-[acyl-carrier protein] | intracellular | 4.2.1.58, 4.2.1.59 | SNSL254_A0249 or SNSL254_A1108 | -
Tetradecanoyl-[acyl-carrier protein]:malonyl-CoA C-acyltransferase(decarboxylating, oxoacyl- and enoyl-reducing and thioester-hydrolysing) | H(+) + trans-Tetradec-2-enoyl-[acp] + NADPH <-> NADP(+) + myristoyl-[acyl-carrier protein] | intracellular | 1.3.1.10, 2.3.1.85 | SNSL254_A1823 | -
Tetradecanoyl-[acyl-carrier protein]:malonyl-[acyl-carrier-protein] C-acyltransferase (decarboxylating) | CO(2) + 3-oxopalmitoyl-[acyl-carrier protein] + holo-[acyl-carrier protein] <-> carboxyacetyl-[acyl-carrier protein] + myristoyl-[acyl-carrier protein] | intracellular | 2.3.1.179, 2.3.1.180, 2.3.1.41, 2.3.1.85, 2.3.1.86 | SNSL254_A1296 or SNSL254_A2567 | -
Acyl-[acyl-carrier-protein]:malonyl-[acyl-carrier-protein] C-acyltransferase (decarboxylating) | acetyl-[acyl-carrier protein] + carboxyacetyl-[acyl-carrier protein] <-> acetoacetyl-[acyl-carrier protein] + CO(2) + holo-[acyl-carrier protein] | intracellular | 2.3.1.179, 2.3.1.180, 2.3.1.41, 2.3.1.85, 2.3.1.86 | SNSL254_A1292 or SNSL254_A2567 or SNSL254_A1296 | -
acetyl-CoA:[acyl-carrier-protein] S-acetyltransferase | CoA + acetyl-[acyl-carrier protein] <-> acetyl-CoA(4-) + holo-[acyl-carrier protein] | intracellular | 2.3.1.179, 2.3.1.180, 2.3.1.38, 2.3.1.41, 2.3.1.85, 2.3.1.86 | SNSL254_A1292 | -
dodecanoyl-[acyl-carrier-protein]:malonyl-[acyl-carrier-protein] C-acyltransferase (decarboxylating) | CO(2) + 3-Oxotetradecanoyl-[acp] + holo-[acyl-carrier protein] <-> carboxyacetyl-[acyl-carrier protein] + a dodecanoyl-[acp] | intracellular | 2.3.1.179, 2.3.1.180, 2.3.1.41, 2.3.1.85, 2.3.1.86 | SNSL254_A1296 or SNSL254_A2567 | -
Dodecanoyl-[acyl-carrier protein]:malonyl-CoA C-acyltransferase(decarboxylating, oxoacyl- and enoyl-reducing) | H(+) + NADH(2-) + trans-Dodec-2-enoyl-[acp] <-> a dodecanoyl-[acp] + NAD(+) | intracellular | 1.3.1.9, 2.3.1.86 | SNSL254_A1823 | -
Dodecanoyl-[acyl-carrier protein]: malonyl-CoA C-acyltransferase(decarboxylating, oxoacyl- and enoyl-reducing and thioester-hydrolysing) | H(+) + trans-Dodec-2-enoyl-[acp] + NADPH <-> NADP(+) + a dodecanoyl-[acp] | intracellular | 1.3.1.10, 2.3.1.85 | SNSL254_A1823 | -
Decanoyl-[acyl-carrier protein]:malonyl-CoA C-acyltransferase(decarboxylating, oxoacyl- and enoyl-reducing and thioester-hydrolysing) | H(+) + trans-Dec-2-enoyl-[acp] + NADPH <-> decanoyl-[acyl-carrier protein] + NADP(+) | intracellular | 1.3.1.10, 2.3.1.85 | SNSL254_A1823 | -
Decanoyl-[acyl-carrier protein]:malonyl-[acyl-carrier-protein] C-acyltransferase (decarboxylating) | CO(2) + 3-Oxododecanoyl-[acp] + holo-[acyl-carrier protein] <-> decanoyl-[acyl-carrier protein] + carboxyacetyl-[acyl-carrier protein] | intracellular | 2.3.1.179, 2.3.1.180, 2.3.1.41, 2.3.1.85, 2.3.1.86 | SNSL254_A1296 or SNSL254_A2567 | -
Decanoyl-[acyl-carrier protein]:malonyl-CoA C-acyltransferase(decarboxylating, oxoacyl- and enoyl-reducing) | H(+) + NADH(2-) + trans-Dec-2-enoyl-[acp] <-> decanoyl-[acyl-carrier protein] + NAD(+) | intracellular | 1.3.1.9, 2.3.1.86 | SNSL254_A1823 | -
Tetradecanoyl-[acyl-carrier protein]:malonyl-CoA C-acyltransferase(decarboxylating, oxoacyl- and enoyl-reducing) | H(+) + NADH(2-) + trans-Tetradec-2-enoyl-[acp] <-> myristoyl-[acyl-carrier protein] + NAD(+) | intracellular | 1.3.1.9, 2.3.1.86 | SNSL254_A1823 | -
Octanoyl-[acyl-carrier protein]:malonyl-CoA C-acyltransferase(decarboxylating, oxoacyl- and enoyl-reducing) | H(+) + NADH(2-) + trans-Oct-2-enoyl-[acp] <-> NAD(+) + octanoyl-[acyl-carrier protein] | intracellular | 1.3.1.9, 2.3.1.86 | SNSL254_A1823 | -
Hexanoyl-[acyl-carrier protein]:malonyl-CoA C-acyltransferase(decarboxylating, oxoacyl- and enoyl-reducing) | H(+) + NADH(2-) + trans-Hex-2-enoyl-[acp] <-> Hexanoyl-[acp] + NAD(+) | intracellular | 1.3.1.9, 2.3.1.86 | SNSL254_A1823 | -
hexanoyl-[acyl-carrier protein]:malonyl-[acyl-carrier-protein] C-acyltransferase (decarboxylating) | CO(2) + 3-Oxooctanoyl-[acp] + holo-[acyl-carrier protein] <-> carboxyacetyl-[acyl-carrier protein] + Hexanoyl-[acp] | intracellular | 2.3.1.179, 2.3.1.180, 2.3.1.41, 2.3.1.85, 2.3.1.86 | SNSL254_A1296 or SNSL254_A2567 | -
Hexanoyl-[acyl-carrier protein]:oxoacyl- and enoyl-reducing and thioester-hydrolysing) | H(+) + trans-Hex-2-enoyl-[acp] + NADPH <-> Hexanoyl-[acp] + NADP(+) | intracellular | 1.3.1.10, 2.3.1.85 | SNSL254_A1823 | -
Octanoyl-[acyl-carrier protein]:malonyl-CoA C-acyltransferase(decarboxylating, oxoacyl- and enoyl-reducing and thioester-hydrolysing) | H(+) + trans-Oct-2-enoyl-[acp] + NADPH <-> NADP(+) + octanoyl-[acyl-carrier protein] | intracellular | 1.3.1.10, 2.3.1.85 | SNSL254_A1823 | -
Butyryl-[acyl-carrier protein]:malonyl-CoA C-acyltransferase(decarboxylating, oxoacyl- and enoyl-reducing and thioester-hydrolysing) | H(+) + But-2-enoyl-[acyl-carrier protein] + NADPH <-> Butyryl-[acp] + NADP(+) | intracellular | 1.3.1.10 | SNSL254_A1823 | -
butyryl-[acyl-carrier protein]:malonyl-[acyl-carrier-protein] C-acyltransferase (decarboxylating) | CO(2) + 3-Oxohexanoyl-[acp] + holo-[acyl-carrier protein] <-> carboxyacetyl-[acyl-carrier protein] + Butyryl-[acp] | intracellular | 2.3.1.179, 2.3.1.180, 2.3.1.41, 2.3.1.85, 2.3.1.86 | SNSL254_A1296 or SNSL254_A2567 | -
Butyryl-[acyl-carrier protein]:malonyl-CoA C-acyltransferase(decarboxylating, oxoacyl- and enoyl-reducing) | H(+) + NADH(2-) + But-2-enoyl-[acyl-carrier protein] <-> Butyryl-[acp] + NAD(+) | intracellular | 1.3.1.9, 2.3.1.86 | SNSL254_A1823 | -
Octanoyl-[acyl-carrier protein]:malonyl-[acyl-carrier-protein] C-acyltransferase (decarboxylating) | CO(2) + 3-Oxodecanoyl-[acp] + holo-[acyl-carrier protein] <-> carboxyacetyl-[acyl-carrier protein] + octanoyl-[acyl-carrier protein] | intracellular | 2.3.1.179, 2.3.1.180, 2.3.1.41, 2.3.1.85, 2.3.1.86 | SNSL254_A1296 or SNSL254_A2567 | -
Malonyl-CoA:[acyl-carrier-protein] S-malonyltransferase | CoA + carboxyacetyl-[acyl-carrier protein] <-> malonyl-CoA(5-) + holo-[acyl-carrier protein] | intracellular | 2.3.1.0, 2.3.1.39, 2.3.1.85, 2.3.1.86 | SNSL254_A1293 | -
Acetyl-CoA:carbon-dioxide ligase (ADP-forming) | H(+) + malonyl-CoA(5-) + ADP + phosphate <-> acetyl-CoA(4-) + ATP + bicarbonate | intracellular | 6.4.1.2 | SNSL254_A0254 or SNSL254_A2554 or SNSL254_A3642 or SNSL254_A3643 | -
Palmitate:CoA ligase (AMP-forming) | diphosphate(3-) + AMP + palmitoyl-CoA <-> palmitate + CoA + ATP | intracellular | 6.2.1.12, 6.2.1.3 | SNSL254_A1958 or MetaCyc_GH9O_1395_MONOMER | -